Methane metabolism in Lacticaseibacillus casei
Subsystem of Lactobacillus casei strain LC5 (Tjmoutinho/Lactobacillus), a genome-scale metabolic model of Lacticaseibacillus casei. It holds 4 reactions and 8 genes.
The model file names no subsystems; reactions are grouped by the subsystem or pathway that their identifiers have in BiGG, VMH, KEGG or MetaCyc, so a group may be only a fragment of its pathway.

- D-arabino-6-Phospho-hex-3-ulose ⇌ D-fructose-6-phosphate in the cytosol. D-arabino-hex-3-ulose-6-phosphate isomerase (EC 5.3.1.27), encoded by 1582__SBML_DOTcSBML_DOT__peg_._2933.
- ATP + D-fructose-6-phosphate ⇌ ADP + H+ + D-fructose-1,6-bisphosphate in the cytosol. ATP:D-fructose-6-phosphate 1-phosphotransferase (EC 2.7.1.11), encoded by 1582__SBML_DOTcSBML_DOT__peg_._1385 or 1582__SBML_DOTcSBML_DOT__peg_._1234.
- H2O + D-fructose-1,6-bisphosphate → Phosphate + D-fructose-6-phosphate in the cytosol. D-Fructose-1,6-bisphosphate 1-phosphohydrolase (EC 3.1.3.11), encoded by 1582__SBML_DOTcSBML_DOT__peg_._1997 or 1582__SBML_DOTcSBML_DOT__peg_._1235.
- D-fructose-1,6-bisphosphate ⇌ Glycerone-phosphate + Glyceraldehyde3-phosphate in the cytosol. D-fructose-1,6-bisphosphate D-glyceraldehyde-3-phosphate-lyase (glycerone-phosphate-forming) (EC 4.1.2.13), encoded by 1582__SBML_DOTcSBML_DOT__peg_._172 or 1582__SBML_DOTcSBML_DOT__peg_._247 or 1582__SBML_DOTcSBML_DOT__peg_._489.